One subsystem of workspaceWorkingMsiModel25Aug (franciscozorrilla/Chalmers-iGEM2018), a genome-scale metabolic model of an organism or community that the file does not name: 7 reactions and 7 genes.

- NAD+ + pregnenolone => H+ + NADH + pregn-5-ene-3,20-dione in the system. 3Beta-Hydroxy-Delta5-Steroid Dehydrogenase (EC 1.1.1.145), encoded by HSD3B1 or HSD3B2.
- pregn-5-ene-3,20-dione => progesterone in the system. Steroid Delta-Isomerase (EC 5.3.3.1), encoded by HSD3B1 or HSD3B2.
- 17alpha-hydroxyprogesterone + H+ + NADPH + O2 => 4-androstene-3,17-dione + acetate + H2O + NADP+ in the system. HMR_1985 (EC 1.14.99.-), encoded by CYP17A1 or BCO2.
- 17alpha-hydroxyprogesterone + H+ + NADPH + O2 <=> 4-androstene-3,17-dione + acetate + H2O + NADP+ in the system. HMR_1987 (EC 1.14.99.-), encoded by CYP17A1 or BCO2.
- 11-deoxycortisol + H+ + NADPH + O2 => cortisol + H2O + NADP+ in the system. HMR_1995 (EC 1.14.15.4), encoded by CYP11B1 or CYP11B2.
- cortisol + NADP+ => cortisone + H+ + NADPH in the system. 11Beta-Hydroxysteroid Dehydrogenase (EC 1.1.1.146), encoded by HSD11B1.
- cortisol + H+ + NADPH + O2 => 11beta-hydroxyandrost-4-ene-3,17-dione + acetate + H2O + NADP+ in the system. HMR_1999 (EC 1.14.15.4, 1.14.99.-, 1.14.99.9), encoded by CYP17A1 or CYP11B1 or CYP11B2 or BCO2.

Genes: HSD3B1, HSD3B2, CYP17A1, BCO2, CYP11B1, CYP11B2, HSD11B1

Subsystem: Glucocorticoid biosynthesis